pairedModel_B2R09_Kbase.sbml_6B07_Kbase (ashi198/FBA_analysis): Reactions with no subsystem (part 6 of 12)
Organism: an organism or community that the file does not name
1919 reactions.

757. D glucose 6 phosphate aldose ketose isomerase
   D glucose 6 phosphate <-> D fructose 6 phosphate  (cytosol_0)
   Note: PROTEIN_ASSOCIATION:(B2R09.fsa_assembly.RAST.CDS.3174 or B2R09.fsa_assembly.RAST.CDS.3173)

758. D mannose 6 phosphate aldose ketose isomerase
   D mannose 6 phosphate <-> D fructose 6 phosphate  (cytosol_0)
   Note: PROTEIN_ASSOCIATION:(B2R09.fsa_assembly.RAST.CDS.3408 or B2R09.fsa_assembly.RAST.CDS.2557)

759. Glycolate oxygen 2 oxidoreductase
   O2 + Glycolate -> H2O2 + Glyoxalate  (cytosol_0)
   Note: PROTEIN_ASSOCIATION:B2R09.fsa_assembly.RAST.CDS.2098

760. acetyl CoA enzyme N6 dihydrolipoyllysine S acetyltransferase
   CoA + S Acetyldihydrolipoamide -> Acetyl CoA + Dihydrolipoamide  (cytosol_0)
   Note: PROTEIN_ASSOCIATION:B2R09.fsa_assembly.RAST.CDS.828

761. S 3 Hydroxybutanoyl CoA 3 epimerase
   S 3 Hydroxybutyryl CoA <-> R 3 Hydroxybutanoyl CoA  (cytosol_0)
   Note: PROTEIN_ASSOCIATION:(B2R09.fsa_assembly.RAST.CDS.1587 or B2R09.fsa_assembly.RAST.CDS.1298 or B2R09.fsa_assembly.RAST.CDS.131 or B2R09.fsa_assembly.RAST.CDS.1707 or B2R09.fsa_assembly.RAST.CDS.2695)

762. D gluconate hydro lyase 2 dehydro 3 deoxy D gluconate forming
   GLCN -> H2O + 2 keto 3 deoxygluconate  (cytosol_0)
   Note: PROTEIN_ASSOCIATION:(B2R09.fsa_assembly.RAST.CDS.2847 or B2R09.fsa_assembly.RAST.CDS.1595)

763. D Fructose 1 6 bisphosphate 1 phosphohydrolase
   H2O + D fructose 1 6 bisphosphate -> Phosphate + D fructose 6 phosphate  (cytosol_0)
   Note: PROTEIN_ASSOCIATION:B2R09.fsa_assembly.RAST.CDS.2310

764. S Malate NADP plus oxidoreductaseoxaloacetate decarboxylating
   NADP + L Malate -> CO2 + NADPH + Pyruvate  (cytosol_0)
   Note: PROTEIN_ASSOCIATION:(B2R09.fsa_assembly.RAST.CDS.202 or B2R09.fsa_assembly.RAST.CDS.1113)

765. NADPH NAD plus oxidoreductase
   NAD + NADPH -> NADH + NADP  (cytosol_0)
   Note: PROTEIN_ASSOCIATION:(B2R09.fsa_assembly.RAST.CDS.2036 or B2R09.fsa_assembly.RAST.CDS.2960 or B2R09.fsa_assembly.RAST.CDS.2959 or B2R09.fsa_assembly.RAST.CDS.2959)

766. isocitrate hydro lyase cis aconitate forming
   Isocitrate <-> H2O + cis Aconitate  (cytosol_0)
   Note: PROTEIN_ASSOCIATION:B2R09.fsa_assembly.RAST.CDS.559

767. citrate hydro lyase cis aconitate forming
   Citrate <-> H2O + cis Aconitate  (cytosol_0)
   Note: PROTEIN_ASSOCIATION:B2R09.fsa_assembly.RAST.CDS.559

768. 2 3 dihydro 2 3 dihydroxybenzoate NAD plus oxidoreductase
   NAD + 2 3 Dihydroxy 2 3 dihydrobenzoate -> H plus + NADH + 2 3 Dihydroxybenzoate  (cytosol_0)
   Note: PROTEIN_ASSOCIATION:B2R09.fsa_assembly.RAST.CDS.931

769. FACOAL160ISO
   ATP + CoA + fa6 -> PPi + AMP + fa6coa  (cytosol_0)
   Note: PROTEIN_ASSOCIATION:(B2R09.fsa_assembly.RAST.CDS.966 or B2R09.fsa_assembly.RAST.CDS.1961 or B2R09.fsa_assembly.RAST.CDS.725 or B2R09.fsa_assembly.RAST.CDS.802 or B2R09.fsa_assembly.RAST.CDS.1749)

770. GDP mannose 4 6 hydro lyase GDP 4 dehydro 6 deoxy D mannose forming
   GDP mannose -> H2O + GDP 4 dehydro D rhamnose  (cytosol_0)
   Note: PROTEIN_ASSOCIATION:B2R09.fsa_assembly.RAST.CDS.2554

771. ATP 2 deoxy 5 hydroxymethylcytidine 5 diphosphate phosphotransferase
   ATP + 2 Deoxy 5 hydroxymethylcytidine 5 diphosphate -> ADP + 2 Deoxy 5 hydroxymethylcytidine 5 triphosphate  (cytosol_0)
   Note: PROTEIN_ASSOCIATION:B2R09.fsa_assembly.RAST.CDS.3055

772. 2 Deoxycytidine 5 monophosphate phosphohydrolase
   H2O + dCMP -> Phosphate + Deoxycytidine  (cytosol_0)
   Note: PROTEIN_ASSOCIATION:(B2R09.fsa_assembly.RAST.CDS.3297 or (B2R09.fsa_assembly.RAST.CDS.2907 or B2R09.fsa_assembly.RAST.CDS.3455))

773. 3R 3 Hydroxybutanoyl acyl carrier protein hydro lyase
   R 3 Hydroxyoctanoyl acyl carrier protein <-> H2O + 2E Octenoyl acp  (cytosol_0)
   Note: PROTEIN_ASSOCIATION:(B2R09.fsa_assembly.RAST.CDS.2856 or B2R09.fsa_assembly.RAST.CDS.3470)

774. 12 methyl 3 hydroxy tetra decanoyl ACP hydro lyase
   12 methyl 3 hydroxy tetra decanoyl ACP <-> H2O + 12 methyl trans tetra dec 2 enoyl ACP  (cytosol_0)
   Note: PROTEIN_ASSOCIATION:B2R09.fsa_assembly.RAST.CDS.2856

775. diphosphate phosphohydrolase
   PPi + H2O -> H plus + 2 Phosphate  (cytosol_0)
   Note: PROTEIN_ASSOCIATION:B2R09.fsa_assembly.RAST.CDS.1332

776. 8 methyl 3 hydroxy decanoyl ACP hydro lyase
   8 methyl 3 hydroxy decanoyl ACP <-> H2O + 8 methyl trans dec 2 enoyl ACP  (cytosol_0)
   Note: PROTEIN_ASSOCIATION:B2R09.fsa_assembly.RAST.CDS.2856

777. R01647
   2 4 Dihydroxyhept 2 enedioate -> 4 Oxobutanoate + Pyruvate  (cytosol_0)
   Note: PROTEIN_ASSOCIATION:B2R09.fsa_assembly.RAST.CDS.1975

778. Succinate semialdehyde NADP plus oxidoreductase
   H2O + NADP + 4 Oxobutanoate -> 2 H plus + NADPH + Succinate  (cytosol_0)
   Note: PROTEIN_ASSOCIATION:B2R09.fsa_assembly.RAST.CDS.443

779. XTP pyrophosphohydrolase
   H2O + XTP -> PPi + 2 H plus + XMP  (cytosol_0)
   Note: PROTEIN_ASSOCIATION:B2R09.fsa_assembly.RAST.CDS.1118

780. Pyridoxamine 5 phosphate oxygen oxidoreductase deaminating
   H2O + O2 + Pyridoxamine phosphate -> NH3 + Pyridoxal phosphate + H2O2  (cytosol_0)
   Note: PROTEIN_ASSOCIATION:(B2R09.fsa_assembly.RAST.CDS.3513 or B2R09.fsa_assembly.RAST.CDS.2573)

781. 5 methyl 3 hydroxy hexanoyl ACP hydro lyase
   5 methyl 3 hydroxy hexanoyl ACP <-> H2O + 5 methyl trans hex 2 enoyl ACP  (cytosol_0)
   Note: PROTEIN_ASSOCIATION:(B2R09.fsa_assembly.RAST.CDS.2856 or B2R09.fsa_assembly.RAST.CDS.3470)

782. glutarate semialdehyde NAD plus oxidoreductase
   NAD + H2O + 5 Oxopentanoate -> 2 H plus + NADH + Glutarate  (cytosol_0)
   Note: PROTEIN_ASSOCIATION:B2R09.fsa_assembly.RAST.CDS.1960

783. ATP shikimate 3 phosphotransferase
   ATP + Shikimate -> H plus + ADP + 3 phosphoshikimate  (cytosol_0)
   Note: PROTEIN_ASSOCIATION:B2R09.fsa_assembly.RAST.CDS.3559

784. guanosine 3 5 bisdiphosphate 3 diphosphohydrolase
   H2O + Guanosine 3 5 bisdiphosphate -> PPi + GDP  (cytosol_0)
   Note: PROTEIN_ASSOCIATION:B2R09.fsa_assembly.RAST.CDS.2488

785. 1 Pyrroline 4 hydroxy 2 carboxylate aminohydrolase decyclizing
   NH3 + 2 5 Dioxopentanoate -> H plus + H2O + 1 Pyrroline 4 hydroxy 2 carboxylate  (cytosol_0)
   Note: PROTEIN_ASSOCIATION:B2R09.fsa_assembly.RAST.CDS.1955

786. 7 methyl 3 hydroxy octanoyl ACP hydro lyase
   7 methyl 3 hydroxy octanoyl ACP <-> 7 methyl trans oct 2 enoyl ACP + H2O  (cytosol_0)
   Note: PROTEIN_ASSOCIATION:(B2R09.fsa_assembly.RAST.CDS.2856 or B2R09.fsa_assembly.RAST.CDS.3470)

787. 1D myo Inositol 1 phosphate phosphohydrolase
   H2O + Inositol 1 phosphate -> Phosphate + L Inositol  (cytosol_0)
   Note: PROTEIN_ASSOCIATION:B2R09.fsa_assembly.RAST.CDS.1966

788. L Histidinol phosphate phosphohydrolase
   H2O + L histidinol phosphate -> Phosphate + L Histidinol  (cytosol_0)
   Note: PROTEIN_ASSOCIATION:(B2R09.fsa_assembly.RAST.CDS.402 or B2R09.fsa_assembly.RAST.CDS.1306)

789. ATP L selenomethione S adenosyltransferase
   ATP + H2O + Selenomethionine -> PPi + H plus + Phosphate + Se Adenosylselenomethionine  (cytosol_0)
   Note: PROTEIN_ASSOCIATION:B2R09.fsa_assembly.RAST.CDS.2868

790. 3R 3 Hydroxybutanoyl acyl carrier protein hydro lyase
   R 3 Hydroxybutanoyl acyl carrier protein <-> H2O + But 2 enoyl acyl carrier protein  (cytosol_0)
   Note: PROTEIN_ASSOCIATION:(B2R09.fsa_assembly.RAST.CDS.3470 or B2R09.fsa_assembly.RAST.CDS.2856)

791. 3 hydroxyacyl acyl carrier protein dehydratase n C4 0
   R 3 Hydroxyacyl acyl carrier protein <-> H2O + But 2 enoyl acyl carrier protein  (cytosol_0)
   Note: PROTEIN_ASSOCIATION:B2R09.fsa_assembly.RAST.CDS.2856

792. methionyl aminopeptidase
   H2O + gly pro L -> Glycine + L Proline  (cytosol_0)
   Note: PROTEIN_ASSOCIATION:(B2R09.fsa_assembly.RAST.CDS.2882 or B2R09.fsa_assembly.RAST.CDS.3040 or B2R09.fsa_assembly.RAST.CDS.2953 or B2R09.fsa_assembly.RAST.CDS.1359)

793. FACOAL150anteiso
   ATP + CoA + fa4 -> PPi + AMP + fa4coa  (cytosol_0)
   Note: PROTEIN_ASSOCIATION:(B2R09.fsa_assembly.RAST.CDS.1961 or B2R09.fsa_assembly.RAST.CDS.725 or B2R09.fsa_assembly.RAST.CDS.966 or B2R09.fsa_assembly.RAST.CDS.1749 or B2R09.fsa_assembly.RAST.CDS.802)

794. N Acetyl D glucosamineanhydrousN Acetylmuramyl tetrapeptide beta 1 4 N acetylglucosaminidase
   H2O + N Acetyl D glucosamineanhydrousN Acetylmuramyl tetrapeptide <-> N Acetyl D glucosamine + 1 6 anhydrous N Acetylmuramyl tetrapeptide  (cytosol_0)
   Note: PROTEIN_ASSOCIATION:B2R09.fsa_assembly.RAST.CDS.3186

795. anhydrous N Acetylmuramyl tetrapeptide amidase
   H2O + 1 6 anhydrous N Acetylmuramyl tetrapeptide <-> 1 6 anhydrous N Acetylmuramate + L alanine D glutamate meso 2 6 diaminoheptanedioate D alanine  (cytosol_0)
   Note: PROTEIN_ASSOCIATION:(B2R09.fsa_assembly.RAST.CDS.1314 or B2R09.fsa_assembly.RAST.CDS.3428)

796. N Acetyl D glucosamineanhydrousN Acetylmuramyl tetrapeptide amidase periplasm
   H2O + N Acetyl D glucosamineanhydrousN Acetylmuramyl tetrapeptide <-> N Acetyl D glucosamineanhydrousN Acetylmuramic acid + L alanine D glutamate meso 2 6 diaminoheptanedioate D alanine  (cytosol_0)
   Note: PROTEIN_ASSOCIATION:(B2R09.fsa_assembly.RAST.CDS.1314 or B2R09.fsa_assembly.RAST.CDS.3428)

797. N Acetyl D glucosamineanhydrousN Acetylmuramyl tripeptide amidase periplasm
   H2O + N Acetyl D glucosamineanhydrousN Acetylmuramyl tripeptide <-> L alanine D glutamate meso 2 6 diaminoheptanedioate + N Acetyl D glucosamineanhydrousN Acetylmuramic acid  (cytosol_0)
   Note: PROTEIN_ASSOCIATION:(B2R09.fsa_assembly.RAST.CDS.1314 or B2R09.fsa_assembly.RAST.CDS.3428)

798. anhydrous N Acetylmuramyl tripeptide amidase
   H2O + 1 6 anhydrous N Acetylmuramyl tripeptide <-> 1 6 anhydrous N Acetylmuramate + L alanine D glutamate meso 2 6 diaminoheptanedioate  (cytosol_0)
   Note: PROTEIN_ASSOCIATION:(B2R09.fsa_assembly.RAST.CDS.1314 or B2R09.fsa_assembly.RAST.CDS.3428)

799. 1 6 anhydrous N Acetylmuramate kinase
   ATP + H2O + 1 6 anhydrous N Acetylmuramate -> ADP + MurNAc 6 phosphate  (cytosol_0)
   Note: PROTEIN_ASSOCIATION:B2R09.fsa_assembly.RAST.CDS.3550

800. GTP 7 8 8 9 dihydrolase diphosphate forming
   3 H2O + GTP -> PPi + 3 H plus + Formate + 2 5 Diamino 6 5 phosphoribosylamino 4 pyrimidineone  (cytosol_0)
   Note: PROTEIN_ASSOCIATION:(B2R09.fsa_assembly.RAST.CDS.2992 or B2R09.fsa_assembly.RAST.CDS.1246)

801. 3R 3 Hydroxypalmitoyl acyl carrier protein hydro lyase
   HMA <-> H2O + 2E Tetradecenoyl acp  (cytosol_0)
   Note: PROTEIN_ASSOCIATION:B2R09.fsa_assembly.RAST.CDS.2856

802. sn Glycero 3 phosphocholine glycerophosphohydrolase
   H2O + Glycerophosphocholine -> H plus + Glycerol 3 phosphate + Choline  (cytosol_0)
   Note: PROTEIN_ASSOCIATION:B2R09.fsa_assembly.RAST.CDS.2093

803. S 3 Hydroxy 3 methylglutaryl CoA hydro lyase trans 3 methylglutaconyl CoA forming
   HMG CoA <-> H2O + 3 Methylglutaconyl CoA  (cytosol_0)
   Note: PROTEIN_ASSOCIATION:B2R09.fsa_assembly.RAST.CDS.2583

804. R06605
   5 Hydroxy 2 oxo 4 ureido 2 5 dihydro 1H imidazole 5 carboxylate -> CO2 + R Allantoin  (cytosol_0)
   Note: PROTEIN_ASSOCIATION:Unknown

805. Undecaprenyl diphospho N acetylmuramoyl N acetylglucosamine
   ATP + NH3 + Undecaprenyl diphospho N acetylmuramoyl N acetylglucosamine L alanyl D glutamyl L lysyl D alanyl D alanine -> H plus + ADP + Phosphate + Undecaprenyl diphospho N acetylmuramoyl N acetylglucosamine L alanyl D glutaminyl L lysyl D alanyl D alanine  (cytosol_0)
   Note: PROTEIN_ASSOCIATION:B2R09.fsa_assembly.RAST.CDS.859

806. Acylamide aminohydrolase
   H2O + Benzamide -> NH3 + Benzoate  (cytosol_0)
   Note: PROTEIN_ASSOCIATION:B2R09.fsa_assembly.RAST.CDS.1089

807. R tartrate hydro lyase oxaloacetate forming
   Tartrate -> Oxaloacetate + H2O  (cytosol_0)
   Note: PROTEIN_ASSOCIATION:(B2R09.fsa_assembly.RAST.CDS.2202 or B2R09.fsa_assembly.RAST.CDS.2200)

808. 11 methyl 3 hydroxy dodecanoyl ACP hydro lyase
   11 methyl 3 hydroxy dodecanoyl ACP <-> H2O + 11 methyl trans dodec 2 enoyl ACP  (cytosol_0)
   Note: PROTEIN_ASSOCIATION:(B2R09.fsa_assembly.RAST.CDS.2856 or B2R09.fsa_assembly.RAST.CDS.3470)

809. 6 methyl 3 hydroxy octanoyl ACP hydro lyase
   6 methyl 3 hydroxy octanoyl ACP <-> H2O + 6 methyl trans oct 2 enoyl ACP  (cytosol_0)
   Note: PROTEIN_ASSOCIATION:B2R09.fsa_assembly.RAST.CDS.2856

810. 2 3 Cyclic CMP 3 nucleotidohydrolase
   H2O + 2 3 Cyclic CMP -> H plus + 3 CMP  (cytosol_0)
   Note: PROTEIN_ASSOCIATION:B2R09.fsa_assembly.RAST.CDS.169

811. 4 Guanidinobutanamide amidohydrolase
   H2O + 4 Guanidinobutanamide -> NH3 + 4 Guanidinobutanoate  (cytosol_0)
   Note: PROTEIN_ASSOCIATION:B2R09.fsa_assembly.RAST.CDS.1089

812. 3 hydroxyacyl acyl carrier protein dehydratase n C12 1
   R 3 hydroxy cis dodec 5 enoyl acyl carrier protein <-> H2O + trans 3 cis 5 dodecenoyl acyl carrier protein  (cytosol_0)
   Note: PROTEIN_ASSOCIATION:(B2R09.fsa_assembly.RAST.CDS.2856 or B2R09.fsa_assembly.RAST.CDS.3470)

813. ATP GDP phosphotransferase
   ATP + GDP <-> ADP + GTP  (cytosol_0)
   Note: PROTEIN_ASSOCIATION:B2R09.fsa_assembly.RAST.CDS.3055

814. Adenosine 5 monophosphate phosphohydrolase
   AMP + H2O -> Phosphate + Adenosine  (cytosol_0)
   Note: PROTEIN_ASSOCIATION:B2R09.fsa_assembly.RAST.CDS.3297

815. 3 hydroxyacyl acyl carrier protein dehydratase n C18 1
   R 3 hydroxy cis vacc 11 enoyl acyl carrier protein <-> H2O + trans 3 cis 11 vacceoyl acyl carrier protein  (cytosol_0)
   Note: PROTEIN_ASSOCIATION:B2R09.fsa_assembly.RAST.CDS.2856

816. superoxide superoxide oxidoreductase
   O2 + H2O2 -> 2 H plus + 2 O2  (cytosol_0)
   Note: PROTEIN_ASSOCIATION:B2R09.fsa_assembly.RAST.CDS.155

817. 14 methyl 3 hydroxy hexa decanoyl ACP hydro lyase
   14 methyl 3 hydroxy hexa decanoyl ACP <-> H2O + 14 methyl trans hexa dec 2 enoyl ACP  (cytosol_0)
   Note: PROTEIN_ASSOCIATION:(B2R09.fsa_assembly.RAST.CDS.2856 or B2R09.fsa_assembly.RAST.CDS.3470)

818. GTP 7 8 8 9 dihydrolase
   H2O + GTP -> H plus + Formate + 7 8 Dihydroneopterin 3 triphosphate  (cytosol_0)
   Note: PROTEIN_ASSOCIATION:B2R09.fsa_assembly.RAST.CDS.1827

819. 2 Amino 4 hydroxy 6 erythro 1 2 3 trihydroxypropyl dihydropteridine triphosphate phosphohydrolase alkaline optimum
   3 H2O + 7 8 Dihydroneopterin 3 triphosphate -> 3 H plus + 3 Phosphate + Dihydroneopterin  (cytosol_0)
   Note: PROTEIN_ASSOCIATION:((B2R09.fsa_assembly.RAST.CDS.1057 or B2R09.fsa_assembly.RAST.CDS.1851) or B2R09.fsa_assembly.RAST.CDS.1902)

820. 2 amino 4 hydroxy 6 D erythro 1 2 3 trihydroxypropyl 7 8 dihydropteridine glycolaldehyde lyase
   Dihydroneopterin <-> Glycolaldehyde + 6 hydroxymethyl dihydropterin  (cytosol_0)
   Note: PROTEIN_ASSOCIATION:B2R09.fsa_assembly.RAST.CDS.260

821. ATP 2 amino 4 hydroxy 6 hydroxymethyl 7 8 dihydropteridine 6 pyrophosphotransferase
   ATP + 6 hydroxymethyl dihydropterin -> 2 Amino 4 hydroxy 6 hydroxymethyl 7 8 dihydropteridinediphosphate + H plus + AMP  (cytosol_0)
   Note: PROTEIN_ASSOCIATION:B2R09.fsa_assembly.RAST.CDS.2486

822. Choline sulfate sulfohydrolase
   H2O + Choline sulfate -> H plus + Choline + Sulfate  (cytosol_0)
   Note: PROTEIN_ASSOCIATION:(B2R09.fsa_assembly.RAST.CDS.2751 or B2R09.fsa_assembly.RAST.CDS.1607 or B2R09.fsa_assembly.RAST.CDS.3090)

823. ATP sulfate adenylyltransferase
   ATP + Sulfate -> PPi + APS  (cytosol_0)
   Note: PROTEIN_ASSOCIATION:B2R09.fsa_assembly.RAST.CDS.500

824. ATP adenylylsulfate 3 phosphotransferase
   ATP + APS -> H plus + ADP + 3 phosphoadenylylsulfate  (cytosol_0)
   Note: PROTEIN_ASSOCIATION:B2R09.fsa_assembly.RAST.CDS.500

825. aldehyde dehydrogenase aminoacetaldehyde NAD
   NAD + H2O + Aminoacetaldehyde -> 2 H plus + Glycine + NADH  (cytosol_0)
   Note: PROTEIN_ASSOCIATION:(B2R09.fsa_assembly.RAST.CDS.2734 or B2R09.fsa_assembly.RAST.CDS.2250 or B2R09.fsa_assembly.RAST.CDS.3051 or B2R09.fsa_assembly.RAST.CDS.1737 or B2R09.fsa_assembly.RAST.CDS.2121 or B2R09.fsa_assembly.RAST.CDS.1657 or B2R09.fsa_assembly.RAST.CDS.574 or B2R09.fsa_assembly.RAST.CDS.1589 or B2R09.fsa_assembly.RAST.CDS.697 or B2R09.fsa_assembly.RAST.CDS.2884)

826. ATP 4 amino 5 hydroxymethyl 2 methylpyrimidine 5 phosphotransferase
   ATP + Toxopyrimidine -> H plus + ADP + 4 Amino 5 phosphomethyl 2 methylpyrimidine  (cytosol_0)
   Note: PROTEIN_ASSOCIATION:B2R09.fsa_assembly.RAST.CDS.420

827. R04175
   2 Oxo 6 aminocaproate -> H plus + H2O + delta1 Piperideine 2 carboxylate  (cytosol_0)
   Note: PROTEIN_ASSOCIATION:Unknown

828. Cytidine 5 monophosphate phosphohydrolase
   CMP + H2O -> Phosphate + Cytidine  (cytosol_0)
   Note: PROTEIN_ASSOCIATION:(B2R09.fsa_assembly.RAST.CDS.3297 or (B2R09.fsa_assembly.RAST.CDS.2907 or B2R09.fsa_assembly.RAST.CDS.3455))

829. RXN0 6979c
   H2O + Ala Leu -> L Alanine + L Leucine  (cytosol_0)
   Note: PROTEIN_ASSOCIATION:(B2R09.fsa_assembly.RAST.CDS.2882 or B2R09.fsa_assembly.RAST.CDS.3040 or B2R09.fsa_assembly.RAST.CDS.2953 or B2R09.fsa_assembly.RAST.CDS.1359)

830. 2 3 Cyclic UMP 3 nucleotidohydrolase
   H2O + 2 3 Cyclic UMP -> H plus + 3 UMP  (cytosol_0)
   Note: PROTEIN_ASSOCIATION:B2R09.fsa_assembly.RAST.CDS.169

831. R04336
   L 2 Amino 6 oxopimelate -> H plus + H2O + tetrahydrodipicolinate  (cytosol_0)
   Note: PROTEIN_ASSOCIATION:Unknown

832. 1D myo Inositol 3 phosphate phosphohydrolase
   H2O + Inositol 3 phosphate -> Phosphate + L Inositol  (cytosol_0)
   Note: PROTEIN_ASSOCIATION:B2R09.fsa_assembly.RAST.CDS.1966

833. 15 methyl 3 hydroxy hexa decanoyl ACP hydro lyase
   15 methyl 3 hydroxy hexa decanoyl ACP <-> H2O + 15 methyl trans hexa dec 2 enoyl ACP  (cytosol_0)
   Note: PROTEIN_ASSOCIATION:(B2R09.fsa_assembly.RAST.CDS.2856 or B2R09.fsa_assembly.RAST.CDS.3470)

834. FACOAL170anteiso
   ATP + CoA + fa12 -> PPi + AMP + fa12coa  (cytosol_0)
   Note: PROTEIN_ASSOCIATION:(B2R09.fsa_assembly.RAST.CDS.966 or B2R09.fsa_assembly.RAST.CDS.725 or B2R09.fsa_assembly.RAST.CDS.1961 or B2R09.fsa_assembly.RAST.CDS.802 or B2R09.fsa_assembly.RAST.CDS.1749)

835. biotin CoA ligase AMP forming
   ATP + BIOT -> PPi + Biotinyl 5 AMP  (cytosol_0)
   Note: PROTEIN_ASSOCIATION:(B2R09.fsa_assembly.RAST.CDS.3020 or B2R09.fsa_assembly.RAST.CDS.762)

836. L Pipecolate oxygen 1 6 oxidoreductase
   O2 + L Pipecolate -> H plus + H2O2 + delta1 Piperideine 6 L carboxylate  (cytosol_0)
   Note: PROTEIN_ASSOCIATION:B2R09.fsa_assembly.RAST.CDS.2617

837. 3 hydroxyacyl acyl carrier protein dehydratase n C16 1
   R 3 hydroxy cis palm 9 eoyl acyl carrier protein <-> H2O + trans 3 cis 9 palmitoleoyl acyl carrier protein  (cytosol_0)
   Note: PROTEIN_ASSOCIATION:B2R09.fsa_assembly.RAST.CDS.2856

838. polyphosphate kinase
   ATP + Phosphate <-> PPi + ADP  (cytosol_0)
   Note: PROTEIN_ASSOCIATION:B2R09.fsa_assembly.RAST.CDS.2908

839. hydrogen peroxide hydrogen peroxide oxidoreductase
   2 H2O + O2 -> 2 H2O2  (cytosol_0)
   Note: PROTEIN_ASSOCIATION:(B2R09.fsa_assembly.RAST.CDS.3225 or B2R09.fsa_assembly.RAST.CDS.2673)

840. Imidazole acetaldehyde NAD plus oxidoreductase
   NAD + H2O + Imidazole acetaldehyde -> 2 H plus + NADH + 4 Imidazoleacetate  (cytosol_0)
   Note: PROTEIN_ASSOCIATION:(B2R09.fsa_assembly.RAST.CDS.2250 or B2R09.fsa_assembly.RAST.CDS.3051 or B2R09.fsa_assembly.RAST.CDS.2734 or B2R09.fsa_assembly.RAST.CDS.1737 or B2R09.fsa_assembly.RAST.CDS.574 or B2R09.fsa_assembly.RAST.CDS.1657 or B2R09.fsa_assembly.RAST.CDS.2121 or B2R09.fsa_assembly.RAST.CDS.2884 or B2R09.fsa_assembly.RAST.CDS.1589 or B2R09.fsa_assembly.RAST.CDS.697)

841. 3 Hydroxyanthranilate oxygen 3 4 oxidoreductase decyclizing
   O2 + 3 Hydroxyanthranilate -> H plus + 2 Amino 3 carboxymuconate semialdehyde  (cytosol_0)
   Note: PROTEIN_ASSOCIATION:B2R09.fsa_assembly.RAST.CDS.1619

842. R04293
   2 Amino 3 carboxymuconate semialdehyde -> H2O + Quinolinate  (cytosol_0)
   Note: PROTEIN_ASSOCIATION:Unknown

843. 3 Isopropylmalate hydro lyase
   3 Isopropylmalate <-> H2O + 2 Isopropylmaleate  (cytosol_0)
   Note: PROTEIN_ASSOCIATION:(B2R09.fsa_assembly.RAST.CDS.1907 or (B2R09.fsa_assembly.RAST.CDS.1906 and B2R09.fsa_assembly.RAST.CDS.1907) or B2R09.fsa_assembly.RAST.CDS.1906)

844. 2 Isopropylmalate hydro lyase
   2 Isopropylmalate <-> H2O + 2 Isopropylmaleate  (cytosol_0)
   Note: PROTEIN_ASSOCIATION:(B2R09.fsa_assembly.RAST.CDS.1907 or (B2R09.fsa_assembly.RAST.CDS.1907 and B2R09.fsa_assembly.RAST.CDS.1906) or B2R09.fsa_assembly.RAST.CDS.1906)

845. Lysophospholipase L2 2 acylglycerophosphoglycerol n C14 1
   H2O + 2 Acyl sn glycero 3 phosphoglycerol tetradec 7 enoyl -> H plus + Glycerophosphoglycerol + tetradecenoate  (cytosol_0)
   Note: PROTEIN_ASSOCIATION:B2R09.fsa_assembly.RAST.CDS.3007

846. iron III dicitrate transport via ABC system
   ATP [cytosol_0] + H2O [cytosol_0] + 2 Citrate [extracellular space] + fe3 [extracellular space] -> H plus [cytosol_0] + ADP [cytosol_0] + Phosphate [cytosol_0] + 2 Citrate [cytosol_0] + fe3 [cytosol_0]
   Note: PROTEIN_ASSOCIATION:B2R09.fsa_assembly.RAST.CDS.2829

847. Carbon dioxide ammonia ligase ADP forming carbamate phosphorylating
   2 ATP + CO2 + H2O + NH3 -> 3 H plus + 2 ADP + Phosphate + Carbamoylphosphate  (cytosol_0)
   Note: PROTEIN_ASSOCIATION:B2R09.fsa_assembly.RAST.CDS.3105

848. Nicotinamide amidohydrolase
   H2O + Nicotinamide -> NH3 + Niacin  (cytosol_0)
   Note: PROTEIN_ASSOCIATION:B2R09.fsa_assembly.RAST.CDS.1188

849. ATP IDP phosphotransferase
   ATP + IDP <-> ADP + ITP  (cytosol_0)
   Note: PROTEIN_ASSOCIATION:B2R09.fsa_assembly.RAST.CDS.3055

850. Inosine 5 triphosphate pyrophosphohydrolase
   H2O + ITP -> PPi + 2 H plus + IMP  (cytosol_0)
   Note: PROTEIN_ASSOCIATION:B2R09.fsa_assembly.RAST.CDS.1118

851. Inosine 5 monophosphate phosphohydrolase
   H2O + IMP -> Phosphate + Inosine  (cytosol_0)
   Note: PROTEIN_ASSOCIATION:(B2R09.fsa_assembly.RAST.CDS.3297 or (B2R09.fsa_assembly.RAST.CDS.2907 or B2R09.fsa_assembly.RAST.CDS.3455))

852. 2 3 Dihydroxy 3 methylpentanoate hydro lyase
   2 3 Dihydroxy 3 methylvalerate -> H2O + 3MOP  (cytosol_0)
   Note: PROTEIN_ASSOCIATION:B2R09.fsa_assembly.RAST.CDS.2076

853. 1D myo Inositol 4 phosphate phosphohydrolase
   H2O + Inositol 4 phosphate -> Phosphate + L Inositol  (cytosol_0)
   Note: PROTEIN_ASSOCIATION:B2R09.fsa_assembly.RAST.CDS.1966

854. Phosphonoacetate phosphonohydrolase
   H2O + Fosfonet -> Phosphate + Acetate  (cytosol_0)
   Note: PROTEIN_ASSOCIATION:B2R09.fsa_assembly.RAST.CDS.49

855. S 3 Hydroxyisobutyryl CoA hydro lyase
   H2O + Methacrylyl CoA <-> S 3 Hydroxyisobutyryl CoA  (cytosol_0)
   Note: PROTEIN_ASSOCIATION:(B2R09.fsa_assembly.RAST.CDS.1828 or B2R09.fsa_assembly.RAST.CDS.1703 or B2R09.fsa_assembly.RAST.CDS.1587 or B2R09.fsa_assembly.RAST.CDS.131 or B2R09.fsa_assembly.RAST.CDS.3531 or B2R09.fsa_assembly.RAST.CDS.3206 or B2R09.fsa_assembly.RAST.CDS.1707)

856. S 3 Hydroxyisobutyryl CoA hydrolase
   H2O + S 3 Hydroxyisobutyryl CoA -> H plus + CoA + 3 Hydroxyisobutyrate  (cytosol_0)
   Note: PROTEIN_ASSOCIATION:B2R09.fsa_assembly.RAST.CDS.463

857. ADP ribose ribophosphohydrolase
   H2O + ADPribose -> 2 H plus + AMP + ribose 5 phosphate  (cytosol_0)
   Note: PROTEIN_ASSOCIATION:B2R09.fsa_assembly.RAST.CDS.733

858. 2 5 dioxopentanoate NADP plus 5 oxidoreductase
   H2O + NADP + 2 5 Dioxopentanoate -> 2 H plus + NADPH + 2 Oxoglutarate  (cytosol_0)
   Note: PROTEIN_ASSOCIATION:(B2R09.fsa_assembly.RAST.CDS.1614 or B2R09.fsa_assembly.RAST.CDS.1952 or B2R09.fsa_assembly.RAST.CDS.1262)

859. ATP D fructose 6 phosphotransferase
   ATP + D Fructose -> H plus + ADP + D fructose 6 phosphate  (cytosol_0)
   Note: PROTEIN_ASSOCIATION:B2R09.fsa_assembly.RAST.CDS.333

860. 2S 3S 3 Hydroxy 2 methylbutanoyl CoA hydro liase
   2 methyl 3 hydroxy butyryl CoA <-> H2O + Tiglyl CoA  (cytosol_0)
   Note: PROTEIN_ASSOCIATION:((B2R09.fsa_assembly.RAST.CDS.131 or B2R09.fsa_assembly.RAST.CDS.3531 or B2R09.fsa_assembly.RAST.CDS.1828 or B2R09.fsa_assembly.RAST.CDS.1703 or B2R09.fsa_assembly.RAST.CDS.1587 or B2R09.fsa_assembly.RAST.CDS.1707 or B2R09.fsa_assembly.RAST.CDS.3206) or (B2R09.fsa_assembly.RAST.CDS.1298 or B2R09.fsa_assembly.RAST.CDS.2695))

861. Branched chain acyl CoA dehydrogenase
   FADH2 + Tiglyl CoA -> H plus + FAD + 2 Methylbutyryl CoA  (cytosol_0)
   Note: PROTEIN_ASSOCIATION:B2R09.fsa_assembly.RAST.CDS.464

862. ATP ribose 1 5 bisphosphate phosphotransferase
   ATP + Ribose 1 5 bisphosphate -> H plus + ADP + PRPP  (cytosol_0)
   Note: PROTEIN_ASSOCIATION:B2R09.fsa_assembly.RAST.CDS.1022

863. 13 methyl 3 hydroxy tetra decanoyl ACP hydro lyase
   13 methyl 3 hydroxy tetra decanoyl ACP <-> H2O + 13 methyl trans tetra dec 2 enoyl ACP  (cytosol_0)
   Note: PROTEIN_ASSOCIATION:B2R09.fsa_assembly.RAST.CDS.2856

864. O phospho L serine phosphohydrolase
   H2O + phosphoserine -> Phosphate + L Serine  (cytosol_0)
   Note: PROTEIN_ASSOCIATION:B2R09.fsa_assembly.RAST.CDS.396

865. 3 hydroxyacyl acyl carrier protein dehydratase n C18 0
   R 3 Hydroxyoctadecanoyl acyl carrierprotein <-> H2O + trans octadec 2 enoyl acyl carrier protein  (cytosol_0)
   Note: PROTEIN_ASSOCIATION:B2R09.fsa_assembly.RAST.CDS.3470

866. 10 methyl 3 hydroxy dodecanoyl ACP hydro lyase
   10 methyl 3 hydroxy dodecanoyl ACP <-> H2O + 10 methyl trans dodec 2 enoyl ACP  (cytosol_0)
   Note: PROTEIN_ASSOCIATION:(B2R09.fsa_assembly.RAST.CDS.2856 or B2R09.fsa_assembly.RAST.CDS.3470)

867. 3R 3 Hydroxybutanoyl acyl carrier protein hydro lyase
   D 3 Hydroxyhexanoyl acp <-> H2O + 2E Hexenoyl acp  (cytosol_0)
   Note: PROTEIN_ASSOCIATION:(B2R09.fsa_assembly.RAST.CDS.2856 or B2R09.fsa_assembly.RAST.CDS.3470)

868. 3 methylbutanoyl CoA acceptor 2 3 oxidoreductase
   FADH2 + Dimethylacryloyl CoA -> H plus + FAD + Isovaleryl CoA  (cytosol_0)
   Note: PROTEIN_ASSOCIATION:B2R09.fsa_assembly.RAST.CDS.2576

869. Propionyladenylate CoA propionyltransferase
   CoA + Propionyladenylate -> H plus + AMP + Propionyl CoA  (cytosol_0)
   Note: PROTEIN_ASSOCIATION:(B2R09.fsa_assembly.RAST.CDS.3333 or B2R09.fsa_assembly.RAST.CDS.200 or B2R09.fsa_assembly.RAST.CDS.119 or B2R09.fsa_assembly.RAST.CDS.2699 or B2R09.fsa_assembly.RAST.CDS.2577)

870. R06063
   H2O + 5 Hydroxyisourate -> H plus + CO2 + R Allantoin  (cytosol_0)
   Note: PROTEIN_ASSOCIATION:Unknown

871. P1 P4 bis5 uridyl tetraphosphate uridylohydrolase
   H2O + UppppU -> H plus + UMP + UTP  (cytosol_0)
   Note: PROTEIN_ASSOCIATION:B2R09.fsa_assembly.RAST.CDS.330

872. nitric oxide NADPH2 oxygen oxidoreductase
   NADH + 2 O2 + 2 NO -> H plus + NAD + 2 Nitrate  (cytosol_0)
   Note: PROTEIN_ASSOCIATION:B2R09.fsa_assembly.RAST.CDS.2662

873. ATP thiamine diphosphotransferase
   ATP + Thiamin -> H plus + AMP + TPP  (cytosol_0)
   Note: PROTEIN_ASSOCIATION:B2R09.fsa_assembly.RAST.CDS.2222

874. ATP GTP 3 diphosphotransferase
   ATP + GTP -> 2 H plus + AMP + Guanosine 5 triphosphate 3 diphosphate  (cytosol_0)
   Note: PROTEIN_ASSOCIATION:B2R09.fsa_assembly.RAST.CDS.2488

875. O phospho L homoserine phosphate lyase adding waterL threonine forming
   H2O + O Phospho L homoserine -> Phosphate + L Threonine  (cytosol_0)
   Note: PROTEIN_ASSOCIATION:B2R09.fsa_assembly.RAST.CDS.1502

876. ATP diphosphate lyase cyclizing 3 5 cyclic AMP forming
   ATP -> PPi + H plus + cAMP  (cytosol_0)
   Note: PROTEIN_ASSOCIATION:B2R09.fsa_assembly.RAST.CDS.2717

877. O Phospho 4 hydroxy L threonine phospho lyase adding water
   H2O + 4 Phosphonooxy threonine -> Phosphate + 4 Hydroxy L threonine  (cytosol_0)
   Note: PROTEIN_ASSOCIATION:B2R09.fsa_assembly.RAST.CDS.1502

878. 9 methyl 3 hydroxy decanoyl ACP hydro lyase
   9 methyl 3 hydroxy decanoyl ACP <-> H2O + 9 methyl trans dec 2 enoyl ACP  (cytosol_0)
   Note: PROTEIN_ASSOCIATION:B2R09.fsa_assembly.RAST.CDS.2856

879. ATP pantothenate 4 phosphotransferase
   ATP + N Pantothenoylcysteine -> H plus + ADP + R 4 Phosphopantothenoyl L cysteine  (cytosol_0)
   Note: PROTEIN_ASSOCIATION:B2R09.fsa_assembly.RAST.CDS.3021

880. 3 Methylcrotonoyl CoA carbon dioxide ligase ADP forming
   ATP + H2CO3 + Dimethylacryloyl CoA -> H plus + ADP + Phosphate + 3 Methylglutaconyl CoA  (cytosol_0)
   Note: PROTEIN_ASSOCIATION:(B2R09.fsa_assembly.RAST.CDS.2580 or B2R09.fsa_assembly.RAST.CDS.2578)

881. Lysophospholipase L2 2 acylglycerophosphoethanolamine n C14 1
   H2O + 2 Acyl sn glycero 3 phosphoethanolamine tetradec 7 enoyl -> H plus + Glycerophosphoethanolamine + tetradecenoate  (cytosol_0)
   Note: PROTEIN_ASSOCIATION:B2R09.fsa_assembly.RAST.CDS.3007

882. NAD plus phosphohydrolase
   NAD + H2O -> 2 H plus + AMP + Nicotinamide ribonucleotide  (cytosol_0)
   Note: PROTEIN_ASSOCIATION:B2R09.fsa_assembly.RAST.CDS.170

883. Nicotinamide ribonucleotide phosphohydrolase
   H2O + Nicotinamide ribonucleotide -> Phosphate + N Ribosylnicotinamide  (cytosol_0)
   Note: PROTEIN_ASSOCIATION:B2R09.fsa_assembly.RAST.CDS.3297

884. ATP nicotinamide nucleotide adenylyltransferase
   ATP + Nicotinamide ribonucleotide -> PPi + NAD  (cytosol_0)
   Note: PROTEIN_ASSOCIATION:B2R09.fsa_assembly.RAST.CDS.918

885. FACOAL140ISO
   ATP + CoA + fa1 -> PPi + AMP + fa1coa  (cytosol_0)
   Note: PROTEIN_ASSOCIATION:(B2R09.fsa_assembly.RAST.CDS.802 or B2R09.fsa_assembly.RAST.CDS.1749 or B2R09.fsa_assembly.RAST.CDS.966 or B2R09.fsa_assembly.RAST.CDS.1961 or B2R09.fsa_assembly.RAST.CDS.725)

886. Agmatine amidinohydrolase
   H2O + Agmatine -> Putrescine + Urea  (cytosol_0)
   Note: PROTEIN_ASSOCIATION:B2R09.fsa_assembly.RAST.CDS.3546

887. 3R 3 Hydroxybutanoyl acyl carrier protein hydro lyase
   D 3 Hydroxydodecanoyl acp <-> H2O + 2E Dodecenoyl acp  (cytosol_0)
   Note: PROTEIN_ASSOCIATION:(B2R09.fsa_assembly.RAST.CDS.3470 or B2R09.fsa_assembly.RAST.CDS.2856)

888. ATP cobIalamin Co beta adenosyltransferase
   ATP + Cbl -> Triphosphate + Calomide  (cytosol_0)
   Note: PROTEIN_ASSOCIATION:(B2R09.fsa_assembly.RAST.CDS.1986 or B2R09.fsa_assembly.RAST.CDS.80)

889. CARNDETRU RXNc
   Carnitinyl CoA <-> H2O + crotonobetainyl CoA  (cytosol_0)
   Note: PROTEIN_ASSOCIATION:B2R09.fsa_assembly.RAST.CDS.526

890. 2 Phosphoglycolate phosphohydrolase
   H2O + 2 Phosphoglycolate -> Phosphate + Glycolate  (cytosol_0)
   Note: PROTEIN_ASSOCIATION:(B2R09.fsa_assembly.RAST.CDS.2571 or B2R09.fsa_assembly.RAST.CDS.846)

891. chitobiose N acetylglucosaminohydrolase
   H2O + Chitobiose -> 2 N Acetyl D glucosamine  (cytosol_0)
   Note: PROTEIN_ASSOCIATION:B2R09.fsa_assembly.RAST.CDS.3186

892. nitric oxide NADPH2 oxygen oxidoreductase
   NADPH + 2 O2 + 2 NO -> H plus + NADP + 2 Nitrate  (cytosol_0)
   Note: PROTEIN_ASSOCIATION:B2R09.fsa_assembly.RAST.CDS.2662

893. 2 3 Cyclic AMP 3 nucleotidohydrolase
   H2O + 2 3 Cyclic AMP -> H plus + 3 AMP  (cytosol_0)
   Note: PROTEIN_ASSOCIATION:B2R09.fsa_assembly.RAST.CDS.169

894. 5 6 Dihydrouracil amidohydrolase
   H2O + Hydrouracil -> H plus + 3 Ureidopropanoate  (cytosol_0)
   Note: PROTEIN_ASSOCIATION:(B2R09.fsa_assembly.RAST.CDS.362 or B2R09.fsa_assembly.RAST.CDS.2453)

895. 2 3 Cyclic GMP 3 nucleotidohydrolase
   H2O + 2 3 Cyclic GMP -> H plus + Gp  (cytosol_0)
   Note: PROTEIN_ASSOCIATION:B2R09.fsa_assembly.RAST.CDS.169

896. 4a hydroxytetrahydrobiopterin hydro lyase
   4a Hydroxytetrahydrobiopterin <-> H2O + Dihydrobiopterin  (cytosol_0)
   Note: PROTEIN_ASSOCIATION:B2R09.fsa_assembly.RAST.CDS.2095

897. 4 Aminobutyraldehyde NAD plus oxidoreductase
   H2O + NADP + 4 Aminobutanal -> 2 H plus + NADPH + GABA  (cytosol_0)
   Note: PROTEIN_ASSOCIATION:(B2R09.fsa_assembly.RAST.CDS.1657 or B2R09.fsa_assembly.RAST.CDS.574 or B2R09.fsa_assembly.RAST.CDS.2121 or B2R09.fsa_assembly.RAST.CDS.2884 or B2R09.fsa_assembly.RAST.CDS.697 or B2R09.fsa_assembly.RAST.CDS.1589 or B2R09.fsa_assembly.RAST.CDS.3051 or B2R09.fsa_assembly.RAST.CDS.2250 or B2R09.fsa_assembly.RAST.CDS.2734 or B2R09.fsa_assembly.RAST.CDS.1737)

898. FACOAL170ISO
   ATP + CoA + fa11 -> PPi + AMP + fa11coa  (cytosol_0)
   Note: PROTEIN_ASSOCIATION:(B2R09.fsa_assembly.RAST.CDS.966 or B2R09.fsa_assembly.RAST.CDS.1961 or B2R09.fsa_assembly.RAST.CDS.725 or B2R09.fsa_assembly.RAST.CDS.802 or B2R09.fsa_assembly.RAST.CDS.1749)

899. 4 methyl 3 hydroxy hexanoyl ACP hydro lyase
   4 methyl 3 hydroxy hexanoyl ACP <-> H2O + 4 methyl trans hex 2 enoyl ACP  (cytosol_0)
   Note: PROTEIN_ASSOCIATION:(B2R09.fsa_assembly.RAST.CDS.2856 or B2R09.fsa_assembly.RAST.CDS.3470)

900. 4 aminobutanal NAD plus 1 oxidoreductase
   NAD + H2O + 4 Aminobutanal -> 2 H plus + NADH + GABA  (cytosol_0)
   Note: PROTEIN_ASSOCIATION:((B2R09.fsa_assembly.RAST.CDS.2734 or B2R09.fsa_assembly.RAST.CDS.2250 or B2R09.fsa_assembly.RAST.CDS.3051 or B2R09.fsa_assembly.RAST.CDS.1737 or B2R09.fsa_assembly.RAST.CDS.2121 or B2R09.fsa_assembly.RAST.CDS.1657 or B2R09.fsa_assembly.RAST.CDS.574 or B2R09.fsa_assembly.RAST.CDS.1589 or B2R09.fsa_assembly.RAST.CDS.697 or B2R09.fsa_assembly.RAST.CDS.2884) or B2R09.fsa_assembly.RAST.CDS.1604)

901. 2 Deoxyadenosine 5 monophosphate phosphohydrolase
   H2O + dAMP -> Phosphate + Deoxyadenosine  (cytosol_0)
   Note: PROTEIN_ASSOCIATION:(B2R09.fsa_assembly.RAST.CDS.3297 or (B2R09.fsa_assembly.RAST.CDS.3455 or B2R09.fsa_assembly.RAST.CDS.2907))

902. FACOAL150ISO
   ATP + CoA + fa3 -> PPi + AMP + fa3coa  (cytosol_0)
   Note: PROTEIN_ASSOCIATION:(B2R09.fsa_assembly.RAST.CDS.802 or B2R09.fsa_assembly.RAST.CDS.1749 or B2R09.fsa_assembly.RAST.CDS.966 or B2R09.fsa_assembly.RAST.CDS.1961 or B2R09.fsa_assembly.RAST.CDS.725)

903. D serine ammonia lyase
   D Serine -> NH3 + Pyruvate  (cytosol_0)
   Note: PROTEIN_ASSOCIATION:B2R09.fsa_assembly.RAST.CDS.1686

904. isobutyryl CoA dehydrogenase
   FADH2 + Methacrylyl CoA -> H plus + FAD + Isobutyryl CoA  (cytosol_0)
   Note: PROTEIN_ASSOCIATION:B2R09.fsa_assembly.RAST.CDS.464

905. GTP diphosphohydrolase diphosphate forming
   H2O + GTP -> PPi + 2 H plus + GMP  (cytosol_0)
   Note: PROTEIN_ASSOCIATION:B2R09.fsa_assembly.RAST.CDS.3548

906. 3R 3 Hydroxypalmitoyl acyl carrier protein hydro lyase
   R 3 hydroxypalmitoyl acyl carrierprotein <-> H2O + 2E Hexadecenoyl acp  (cytosol_0)
   Note: PROTEIN_ASSOCIATION:(B2R09.fsa_assembly.RAST.CDS.2856 or B2R09.fsa_assembly.RAST.CDS.3470)

907. Lysophospholipase L2 2 acylglycerophosphotidate n C14 1
   H2O + 2 tetradec 7 enoyl sn glycerol 3 phosphate -> 2 H plus + Glycerol 3 phosphate + tetradecenoate  (cytosol_0)
   Note: PROTEIN_ASSOCIATION:B2R09.fsa_assembly.RAST.CDS.3007

908. murein D D endopeptidase murein4px4px4p periplasm
   H2O + three disacharide linked murein units tetrapeptide crosslinked tetrapeptide A2pm D ala tetrapeptide corsslinked tetrapeptide A2pm D ala middle of chain <-> three disacharide linked murein units tetrapeptide crosslinked tetrapeptide A2pm D ala one uncrosslinked tetrapaptide middle of chain  (cytosol_0)
   Note: PROTEIN_ASSOCIATION:(B2R09.fsa_assembly.RAST.CDS.180 or B2R09.fsa_assembly.RAST.CDS.2841 or B2R09.fsa_assembly.RAST.CDS.917)

909. R05551
   H2O + Acrylamide -> NH3 + Acrylate  (cytosol_0)
   Note: PROTEIN_ASSOCIATION:B2R09.fsa_assembly.RAST.CDS.1089

910. ATP diphosphohydrolase diphosphate forming
   ATP + H2O -> PPi + 2 H plus + AMP  (cytosol_0)
   Note: PROTEIN_ASSOCIATION:B2R09.fsa_assembly.RAST.CDS.3548

911. ATP pantothenate 4 phosphotransferase
   ATP + Pantetheine -> H plus + ADP + Phosphopantetheine  (cytosol_0)
   Note: PROTEIN_ASSOCIATION:B2R09.fsa_assembly.RAST.CDS.3021

912. R06064
   H2O + 5 Hydroxyisourate -> H plus + CO2 + Allantoin  (cytosol_0)
   Note: PROTEIN_ASSOCIATION:Unknown

913. ATP dIDP phosphotransferase
   ATP + dIDP <-> ADP + dITP  (cytosol_0)
   Note: PROTEIN_ASSOCIATION:B2R09.fsa_assembly.RAST.CDS.3055

914. 2 Deoxyinosine 5 triphosphate pyrophosphohydrolase
   H2O + dITP -> PPi + 2 H plus + dIMP  (cytosol_0)
   Note: PROTEIN_ASSOCIATION:B2R09.fsa_assembly.RAST.CDS.1118

915. 4 Nitrophenyl phosphate phosphohydrolase
   H2O + 4 Nitrophenyl phosphate -> Phosphate + PNP  (cytosol_0)
   Note: PROTEIN_ASSOCIATION:(B2R09.fsa_assembly.RAST.CDS.1057 or B2R09.fsa_assembly.RAST.CDS.1851)

916. S dihydroorotate quinone oxidoreductase
   Ubiquinone 8 + S Dihydroorotate -> Ubiquinol 8 + Orotate  (cytosol_0)
   Note: PROTEIN_ASSOCIATION:B2R09.fsa_assembly.RAST.CDS.1283

917. 3 hydroxyacyl acyl carrier protein dehydratase n C14 1
   R 3 hydroxy cis myristol 7 eoyl acyl carrier protein <-> H2O + trans 3 cis 7 myristoleoyl acyl carrier protein  (cytosol_0)
   Note: PROTEIN_ASSOCIATION:(B2R09.fsa_assembly.RAST.CDS.2856 or B2R09.fsa_assembly.RAST.CDS.3470)

918. Nomega Nomega dimethyl L arginine dimethylamidohydrolase
   H2O + NG NG Dimethyl L arginine -> Citrulline + CH32NH  (cytosol_0)
   Note: PROTEIN_ASSOCIATION:B2R09.fsa_assembly.RAST.CDS.1690

919. Acetamide amidohydrolase
   H2O + Acetamide -> Acetate + NH3  (cytosol_0)
   Note: PROTEIN_ASSOCIATION:B2R09.fsa_assembly.RAST.CDS.1089

920. 5 6 Dihydrothymine amidohydrolase
   H2O + Dihydrothymine -> H plus + 3 Ureidoisobutyrate  (cytosol_0)
   Note: PROTEIN_ASSOCIATION:(B2R09.fsa_assembly.RAST.CDS.2453 or B2R09.fsa_assembly.RAST.CDS.362)

921. GTP 8 9 hydrolase
   H2O + GTP -> Formamidopyrimidine nucleoside triphosphate  (cytosol_0)
   Note: PROTEIN_ASSOCIATION:B2R09.fsa_assembly.RAST.CDS.1827